# Cardiolipin Biosynthesis CL(18:0/18:1(11Z)/18:1(9Z)/22:6(4Z,7Z,10Z,13Z,16Z,19Z)) (SMP0028129, PW029006)

Organism: Homo sapiens
Category: Metabolite Pathway / Metabolic

## Description
Cardiolipin (CL) is an important component of the inner mitochondrial membrane where it constitutes about 20% of the total lipid composition. It is essential for the optimal function of numerous enzymes that are involved in mitochondrial energy metabolism. (Wikipedia) Cardiolipin biosynthesis occurs mainly in the mitochondria, but there also exists an alternative synthesis route for CDP-diacylglycerol that takes place in the endoplasmic reticulum. This second route may supplement this pathway. All membrane-localized enzymes are coloured dark green in the image. First, dihydroxyacetone phosphate (or glycerone phosphate) from glycolysis is used by the cytosolic enzyme glycerol-3-phosphate dehydrogenase [NAD(+)] to synthesize sn-glycerol 3-phosphate. Second, the mitochondrial outer membrane enzyme glycerol-3-phosphate acyltransferase esterifies an acyl-group to the sn-1 position of sn-glycerol 3-phosphate to form 1-acyl-sn-glycerol 3-phosphate (lysophosphatidic acid or LPA). Third, the enzyme 1-acyl-sn-glycerol-3-phosphate acyltransferase converts LPA into phosphatidic acid (PA or 1,2-diacyl-sn-glycerol 3-phosphate) by esterifying an acyl-group to the sn-2 position of the glycerol backbone. PA is then transferred to the inner mitochondrial membrane to continue cardiolipin synthesis. Fourth, magnesium-dependent phosphatidate cytidylyltransferase catalyzes the conversion of PA into CDP-diacylglycerol. Fifth, CDP-diacylglycerol--glycerol-3-phosphate 3-phosphatidyltransferase synthesizes phosphatidylglycerophosphate (PGP). Sixth, phosphatidylglycerophosphatase and protein-tyrosine phosphatase dephosphorylates PGP to form phosphatidylglycerol (PG). Last, cardiolipin synthase catalyzes the synthesis of cardiolipin by transferring a phosphatidyl group from a second CDP-diacylglycerol to PG. It requires a divalent metal cation cofactor.

## Steps
1. NADH + Dihydroxyacetone phosphate + Hydrogen Ion => NAD + Glycerol 3-phosphate; enzyme: Glycerol-3-phosphate dehydrogenase [NAD(+)], cytoplasmic (GPD1)
2. Stearoyl-CoA + Glycerol 3-phosphate => Coenzyme A + LPA(18:0/0:0); enzyme: Glycerol-3-phosphate acyltransferase 1, mitochondrial (GPAM)
3. LPA(18:0/0:0) + cis-Vaccenoyl-CoA => Coenzyme A + PA(18:0/18:1(11Z)); enzyme: 1-acyl-sn-glycerol-3-phosphate acyltransferase epsilon (AGPAT5)
4. Cytidine triphosphate + PA(18:0/18:1(11Z)) => CDP-DG(18:0/18:1(11Z)) + Pyrophosphate; enzyme: Phosphatidate cytidylyltransferase 2 (CDS2); EC 2.7.7.41
5. CDP-DG(18:0/18:1(11Z)) + Glycerol 3-phosphate => Cytidine monophosphate + PGP(18:0/18:1(11Z)); enzyme: CDP-diacylglycerol--glycerol-3-phosphate 3-phosphatidyltransferase, mitochondrial (PGS1); EC 2.7.8.5
6. Water + PGP(18:0/18:1(11Z)) => PG(18:0/18:1(11Z)) + Phosphate; enzyme: Phosphatidylglycerophosphatase and protein-tyrosine phosphatase 1 (PTPMT1)
7. PG(18:0/18:1(11Z)) + CDP-DG(18:1(9Z)/22:6(4Z,7Z,10Z,13Z,16Z,19Z)) => Cytidine monophosphate + CL(18:0/18:1(11Z)/18:1(9Z)/22:6(4Z,7Z,10Z,13Z,16Z,19Z)); enzyme: Cardiolipin synthase (CRLS1)

## Linked pathways
Glycolysis via Dihydroxyacetone phosphate

## Proteins
Phosphatidate cytidylyltransferase 2 (CDS2, O95674); Cardiolipin synthase (CRLS1, Q9UJA2); CDP-diacylglycerol--glycerol-3-phosphate 3-phosphatidyltransferase, mitochondrial (PGS1, Q32NB8); Glycerol-3-phosphate acyltransferase 1, mitochondrial (GPAM, Q9HCL2); Glycerol-3-phosphate dehydrogenase [NAD(+)], cytoplasmic (GPD1, P21695); Phosphatidylglycerophosphatase and protein-tyrosine phosphatase 1 (PTPMT1, Q8WUK0); 1-acyl-sn-glycerol-3-phosphate acyltransferase epsilon (AGPAT5, Q9NUQ2)

## Metabolites
CDP-DG(18:0/18:1(11Z)); CDP-DG(18:1(9Z)/22:6(4Z,7Z,10Z,13Z,16Z,19Z)); CL(18:0/18:1(11Z)/18:1(9Z)/22:6(4Z,7Z,10Z,13Z,16Z,19Z)); Coenzyme A; Cytidine monophosphate; Cytidine triphosphate; Dihydroxyacetone phosphate; Glycerol 3-phosphate; Hydrogen Ion; LPA(18:0/0:0); NAD; NADH; PA(18:0/18:1(11Z)); PG(18:0/18:1(11Z)); PGP(18:0/18:1(11Z)); Phosphate; Pyrophosphate; Stearoyl-CoA; Water; cis-Vaccenoyl-CoA

## References
PMID 16678169, PMID 21173190, PMID 22409430, PMID 18238778, PMID 16460752, PMID 24549054, PMID 7772607, PMID 14702039, PMID 17974005